AGORA2 Escherichia coli ABU 83972: Drug metabolism
Organism: Escherichia coli ABU 83972
182 reactions and 4 genes.

1. 1-hydroxy S-ibuprofen beta-glucuronidase
   1-hydroxy S-ibuprofen-glucuronide + H2O -> 1-hydroxy S-ibuprofen + D-glucuronate + H+  (cytosol)
   Genes: 655817.3.1955_56.peg

2. 1-OH-midazolam-glucuronide beta-glucuronidase
   1-OH-midazolam-glucuronide + H2O -> 1-OH-midazolam + D-glucuronate  (cytosol)
   Genes: 655817.3.1955_56.peg

3. 2-hydroxy-atorvastatin-acyl-glucuronide beta-glucuronidase
   2-hydroxy-atorvastatin-acyl-glucuronide + H2O -> 2-hydroxy-atorvastatin-acid / ortho-hydroxy-atorvastatin acid + D-glucuronate + H+  (cytosol)
   Genes: 655817.3.1955_56.peg

4. 2-hydroxy-atorvastatin-lactone-glucuronide beta-glucuronidase
   2-hydroxy-atorvastatin-lactone-glucuronide + H2O -> 2-hydroxy-atorvastatin-lactone / ortho-hydroxy-atorvastatin lactone + D-glucuronate  (cytosol)
   Genes: 655817.3.1955_56.peg

5. 2-hydroxy-S-ibuprofen beta-glucuronidase
   2-hydroxy S-ibuprofen-glucuronide + H2O -> 2-hydroxy-S-ibuprofen + D-glucuronate + H+  (cytosol)
   Genes: 655817.3.1955_56.peg

6. 2-Hydroxy Carbamazepine Glucuronide beta-glucuronidase
   2-Hydroxy Carbamazepine Glucuronide + H2O -> 2-Hydroxycarbamazepine + D-glucuronate  (cytosol)
   Genes: 655817.3.1955_56.peg

7. 2-Hydroxymetronidazole Glucuronide beta-glucuronidase
   2-Hydroxymetronidazole Glucuronide + H2O -> 2-Hydroxymetronidazole + D-glucuronate  (cytosol)
   Genes: 655817.3.1955_56.peg

8. 3-hydroxy S-ibuprofen beta-glucuronidase
   3-hydroxy S-ibuprofen-glucuronide + H2O -> 3-hydroxy S-ibuprofen + D-glucuronate + H+  (cytosol)
   Genes: 655817.3.1955_56.peg

9. 3-Hydroxy Carbamazepine Glucuronide beta-glucuronidase
   3-Hydroxy Carbamazepine Glucuronide + H2O -> 3-Hydroxycarbamazepine + D-glucuronate  (cytosol)
   Genes: 655817.3.1955_56.peg

10. 3-Hydroxydesloratadine Glucuronide beta-glucuronidase
   3-Hydroxydesloratadine Glucuronide + H2O -> 3-Hydroxydesloratadine + D-glucuronate  (cytosol)
   Genes: 655817.3.1955_56.peg

11. 3-Hydroxy N-Desethylamiodarone Glucuronide (3-Hydroxy_MDEA_Glc) (M15) beta-glucuronidase
   3-Hydroxy N-Desethylamiodarone Glucuronide (3-Hydroxy_MDEA_Glc) (M15) + H2O -> 3-Hydroxy N-Desethylamiodarone (3-Hydroxy_MDEA) (M8) + D-glucuronate  (cytosol)
   Genes: 655817.3.1955_56.peg

12. 3-Hydroxymorphinan O-Glucuronide beta-glucuronidase
   3-Hydroxymorphinan O-Glucuronide + H2O -> 3-Hydroxymorphinan + D-glucuronate  (cytosol)
   Genes: 655817.3.1955_56.peg

13. 4-Dehydroxytempol 1-O-Glucuronide beta-glucuronidase
   4-Dehydroxytempol 1-O-Glucuronide + H2O -> 4-Dehydroxytempol + D-glucuronate + H+  (cytosol)
   Genes: 655817.3.1955_56.peg

14. 4-OH-midazolam-glucuronide beta-glucuronidase
   4-OH-midazolam-glucuronide + H2O -> 4-OH-midazolam + D-glucuronate  (cytosol)
   Genes: 655817.3.1955_56.peg

15. 4-Hydroxydiclofenac Glucuronide beta-glucuronidase
   4-Hydroxydiclofenac Glucuronide + H2O -> 4-Hydroxydiclofenac + D-glucuronate + H+  (cytosol)
   Genes: 655817.3.1955_56.peg

16. 4-Hydroxybenzyl Ketoprofen Glucuronide beta-glucuronidase
   4-Hydroxybenzyl Ketoprofen Glucuronide + H2O -> 4-Hydroxybenzyl Ketoprofen + D-glucuronate + H+  (cytosol)
   Genes: 655817.3.1955_56.peg

17. 4-Hydroxy Levamisole Glucuronide beta-glucuronidase
   4-Hydroxy Levamisole Glucuronide + H2O -> 4-Hydroxy Levamisole (M1) + D-glucuronate  (cytosol)
   Genes: 655817.3.1955_56.peg

18. 4-Hydroxymethamphetamine Glucuronide beta-glucuronidase
   4-Hydroxymethamphetamine Glucuronide + H2O -> 4-Hydroxymethamphetamine + D-glucuronate + H+  (cytosol)
   Genes: 655817.3.1955_56.peg

19. 4-Hydroxypropranolol Glucuronide beta-glucuronidase
   4-Hydroxypropranolol Glucuronide + H2O -> 4-Hydroxypropanolol + D-glucuronate  (cytosol)
   Genes: 655817.3.1955_56.peg

20. 4-Hydroxy Triazolam Glucuronide beta-glucuronidase
   4-Hydroxy Triazolam Glucuronide + H2O -> 4-Hydroxytriazolam + D-glucuronate  (cytosol)
   Genes: 655817.3.1955_56.peg

21. 4-Hydroxyvoriconazole Glucuronide beta-glucuronidase
   4-Hydroxyvoriconazole Glucuronide + H2O -> 4-Hydroxyvoriconazole + D-glucuronate + H+  (cytosol)
   Genes: 655817.3.1955_56.peg

22. Dihydrouracil Dehydrogenase (NADP) (5,6-dihydro-fluorouracil)
   5,6-Dihydro-5-fluorouracil + NADP+ <-> 5-Fluorouracil + H+ + NADPH  (cytosol)
   Genes: 655817.3.2591_36.peg

23. 5-hydroxy-fluvastatin-glucuronide beta-glucuronidase
   5-hydroxy-fluvastatin-glucuronide + H2O -> 5-hydroxy-fluvastatin + D-glucuronate  (cytosol)
   Genes: 655817.3.1955_56.peg

24. 5-Hydroxy-Sulfapyridine-O-Glucuronide beta-glucuronidase
   5-Hydroxy-Sulfapyridine-O-Glucuronide + H2O -> 5-Hydroxy-Sulfapyridine + D-glucuronate + H+  (cytosol)
   Genes: 655817.3.1955_56.peg

25. 6-beta-OH-gliclazide-glucuronide beta-glucuronidase
   6-beta-OH-gliclazide-glucuronide + H2O -> 6-beta-OH-gliclazide + D-glucuronate  (cytosol)
   Genes: 655817.3.1955_56.peg

26. 6-hydroxy-fluvastatin-glucuronide beta-glucuronidase
   6-hydroxy-fluvastatin-glucuronide + H2O -> 6-hydroxy-fluvastatin + D-glucuronate  (cytosol)
   Genes: 655817.3.1955_56.peg

27. 7-beta-OH-gliclazide beta-glucuronidase
   7-beta-OH-gliclazide-glucuronide + H2O -> 7-beta-OH-gliclazide + D-glucuronate  (cytosol)
   Genes: 655817.3.1955_56.peg

28. 7-hydroxy-Efavirenz Glucuronide beta-glucuronidase
   7-hydroxy-Efavirenz Glucuronide + H2O -> 7-hydroxy-Efavirenz + D-glucuronate + H+  (cytosol)
   Genes: 655817.3.1955_56.peg

29. 8 14-Dihydroxyefavirenz Glucuronide beta-glucuronidase
   8,14-Dihydroxyefavirenz Glucuronide + H2O -> 8,14-Dihydroxyefavirenz + D-glucuronate + H+  (cytosol)
   Genes: 655817.3.1955_56.peg

30. 8-hydroxy-Efavirenz Glucuronide beta-glucuronidase
   8-hydroxy-Efavirenz Glucuronide + H2O -> 8-hydroxy-Efavirenz + D-glucuronate + H+  (cytosol)
   Genes: 655817.3.1955_56.peg

31. 5-aminosalicylic acid acetylation
   5-Aminosalicylic Acid (Mesalamine) + Acetyl-CoA -> N-Acetyl-5-Aminosalicylic Acid + CoA  (cytosol)
   Genes: 655817.3.1783_48.peg

32. Acetaminophen glucuronide beta-glucuronidase
   Acetaminophen glucuronide + H2O -> acetaminophen/ paracetamol + D-glucuronate  (cytosol)
   Genes: 655817.3.1955_56.peg

33. Acetaminophen Glucuronide beta-glucuronidase
   Acetaminophen Glucuronide + H2O -> acetaminophen/ paracetamol + D-glucuronate  (cytosol)
   Genes: 655817.3.1955_56.peg

34. Acetyl 4-Aminobenzoylglycine Glucuronide beta-glucuronidase
   Acetyl 4-Aminobenzoylglycine Glucuronide + H2O -> Acetyl 4-Aminobenzoylglycine + D-glucuronate  (cytosol)
   Genes: 655817.3.1955_56.peg

35. Glycerone Phosphate Phosphohydrolase (Fostamatinib), periplasmatic
   O2 [periplasm] + R788 (Fostamatinib) [periplasm] -> CO2 [periplasm] + H+ [cytosol] + phosphate [cytosol] + R406 [periplasm]

36. 4-Hydroxyalprazolam Glucuronide beta-glucuronidase
   4-Hydroxyalprazolam Glucuronide + H2O -> 4-Hydroxyalprazolam + D-glucuronate  (cytosol)
   Genes: 655817.3.1955_56.peg

37. Alpha-Hydroxyalprazolam Glucuronide beta-glucuronidase
   Alpha-Hydroxyalprazolam Glucuronide + H2O -> Alpha-Hydroxyalprazolam + D-glucuronate  (cytosol)
   Genes: 655817.3.1955_56.peg

38. Desmethylalfentanil Glucuronide (AM14 Glucuronide) beta-glucuronidase
   Desmethylalfentanil Glucuronide (AM14 Glucuronide) + H2O -> Desmethylalfentanil (AM14) + D-glucuronate + H+  (cytosol)
   Genes: 655817.3.1955_56.peg

39. AM1c-glucuronide (cyclosporine) beta-glucuronidase
   AM1c-glucuronide (cyclosporine) + H2O -> AM1c (cyclosporine) + D-glucuronate  (cytosol)
   Genes: 655817.3.1955_56.peg

40. N-(4-Hydroxyphenyl)Propanamide Glucuronide (AM5 Glucuronide) beta-glucuronidase
   N-(4-Hydroxyphenyl)Propanamide Glucuronide (AM5 Glucuronide) + H2O -> N-(4-Hydroxyphenyl)Propanamide (AM5) + D-glucuronate + H+  (cytosol)
   Genes: 655817.3.1955_56.peg

41. Desmethylnoralfentanil Glucuronide (AM6 Glucuronide) beta-glucuronidase
   Desmethylnoralfentanil Glucuronide (AM6 Glucuronide) + H2O -> Desmethylnoralfentanil (AM6) + D-glucuronate + H+  (cytosol)
   Genes: 655817.3.1955_56.peg

42. Carboxylamiodarone Glucuronide (M19) beta-glucuronidase
   Carboxylamiodarone Glucuronide (M19) + H2O -> Carboxylamiodarone (M12) + D-glucuronate + H+  (cytosol)
   Genes: 655817.3.1955_56.peg

43. Amiodarone Glucuronide (M16) beta-glucuronidase
   Amiodarone Glucuronide (M16) + H2O -> Amiodarone + D-glucuronate + H+  (cytosol)
   Genes: 655817.3.1955_56.peg

44. Amantadine M6 Glucuronide beta-glucuronidase
   Amantadine M6 Glucuronide + H2O -> Oxidation Product Of M3 M6 + D-glucuronate  (cytosol)
   Genes: 655817.3.1955_56.peg

45. 4-Aminobenzoylglycine Glucuronide beta-glucuronidase
   4-Aminobenzoylglycine Glucuronide + H2O -> 4-Aminobenzoylglycine + D-glucuronate  (cytosol)
   Genes: 655817.3.1955_56.peg

46. atorvastatin-acyl-glucuronide / G2 beta-glucuronidase
   atorvastatin-acyl-glucuronide / G2 -> atorvastatin-lactone + D-glucuronate  (cytosol)
   Genes: 655817.3.1955_56.peg

47. atorvastatin-ether-glucuronide -G1 beta-glucuronidase
   atorvastatin-ether-glucuronide -G1 + 2 H2O -> atorvastatin-acid + 2 D-glucuronate  (cytosol)
   Genes: 655817.3.1955_56.peg

48. atorvastatin-lactone-ether-glucuronide / G3 beta-glucuronidase
   atorvastatin-lactone-ether-glucuronide / G3 + H2O -> atorvastatin-lactone + D-glucuronate  (cytosol)
   Genes: 655817.3.1955_56.peg

49. Bis-(P-Hydroxy-Phenyl)-Pyridyl-2-Methane Glucuronide beta-glucuronidase
   Bis-(P-Hydroxy-Phenyl)-Pyridyl-2-Methane Glucuronide + H2O -> (Bis-(P-Hydroxyphenyl)-Pyridyl-2-Methane + D-glucuronate + H+  (cytosol)
   Genes: 655817.3.1955_56.peg

50. BILR M10 beta-glucuronidase
   BILR M10 + H2O -> BILR 355 + D-glucuronate + H+  (cytosol)
   Genes: 655817.3.1955_56.peg

51. BILR M12 beta-glucuronidase
   BILR M12 + H2O -> BILR M7 + D-glucuronate + H+  (cytosol)
   Genes: 655817.3.1955_56.peg

52. BILR M15 beta-glucuronidase
   BILR M15 + H2O -> BILR M14 + D-glucuronate + H+  (cytosol)
   Genes: 655817.3.1955_56.peg

53. BILR M16 beta-glucuronidase
   BILR M16 + H2O -> BILR 355 + D-glucuronate + H+  (cytosol)
   Genes: 655817.3.1955_56.peg

54. Bosentan Glucuronide beta-glucuronidase
   Bosentan Glucuronide + H2O -> Bosentan + D-glucuronate + H+  (cytosol)
   Genes: 655817.3.1955_56.peg

55. Benzoic Acid Glucuronide beta-glucuronidase
   Benzoic Acid Glucuronide + H2O -> benzoate + D-glucuronate + H+  (cytosol)
   Genes: 655817.3.1955_56.peg

56. S-carboxy ibuprofen beta-glucuronidase
   S-carboxy ibuprofen glucuronide + H2O -> S-carboxy ibuprofen + D-glucuronate + H+  (cytosol)
   Genes: 655817.3.1955_56.peg

57. Carbamazepine Glucuronide beta-glucuronidase
   Carbamazepine Glucuronide + H2O -> Carbamazepine + D-glucuronate  (cytosol)
   Genes: 655817.3.1955_56.peg

58. Cytochrome Cbb3 oxidase (Ubiquinol), periplasmatic
   4 H+ [cytosol] + 0.5 O2 [cytosol] + Ubiquinol-8 [cytosol] -> H2O [cytosol] + 4 H+ [periplasm] + Ubiquinone-8 [cytosol]

59. CD6168 Glucuronide beta-glucuronidase
   CD6168 Glucuronide + H2O -> CD6168 + D-glucuronate + 2 H+  (cytosol)
   Genes: 655817.3.1955_56.peg

60. Chloramphenicol 3-Glucuronide beta-glucuronidase
   Chloramphenicol 3-Glucuronide + H2O -> Chloramphenicol + D-glucuronate  (cytosol)
   Genes: 655817.3.1955_56.peg

61. Carboxycelecoxib Glucuronide beta-glucuronidase
   Carboxycelecoxib Glucuronide + H2O -> Carboxycelecoxib + D-glucuronate + H+  (cytosol)
   Genes: 655817.3.1955_56.peg

62. Celecoxib Glucuronide beta-glucuronidase
   Celecoxib Glucuronide + H2O -> Celecoxib + D-glucuronate  (cytosol)
   Genes: 655817.3.1955_56.peg

63. Clopidogrel Acyl-Beta-D-Glucuronide beta-glucuronidase
   Clopidogrel Acyl-Beta-D-Glucuronide + H2O -> Clopidogrel Carboxylic Acid + D-glucuronate  (cytosol)
   Genes: 655817.3.1955_56.peg

64. cerivastatin-M1-glucuronide beta-glucuronidase
   cerivastatin-M1-glucuronide + H2O -> cerivastatin-M1 + D-glucuronate  (cytosol)
   Genes: 655817.3.1955_56.peg

65. cerivastatin-M23-glucuronide beta-glucuronidase
   cerivastatin-M23-glucuronide + H2O -> cerivastatin-M23 + D-glucuronate  (cytosol)
   Genes: 655817.3.1955_56.peg

66. Deaminated Amiodarone Glucuronide (M14) beta-glucuronidase
   Deaminated Amiodarone Glucuronide (M14) + H2O -> Deaminated Amiodarone (M5) + D-glucuronate  (cytosol)
   Genes: 655817.3.1955_56.peg

67. Diclofenac Acyl Glucuronide beta-glucuronidase
   Diclofenac Acyl Glucuronide + H2O -> Diclofenac + D-glucuronate + H+  (cytosol)
   Genes: 655817.3.1955_56.peg

68. Di-N-Desethylamiodarone Glucuronide Conjugate (DDEA_Glc) beta-glucuronidase
   Di-N-Desethylamiodarone Glucuronide Conjugate (DDEA_Glc) + H2O -> Di-N-Desethylamiodarone (DDEA) + D-glucuronate  (cytosol)
   Genes: 655817.3.1955_56.peg

69. Desmethylastemozole Glucuronide beta-glucuronidase
   Desmethylastemozole Glucuronide + H2O -> Desmethylastemizole + D-glucuronate  (cytosol)
   Genes: 655817.3.1955_56.peg

70. Digoxin 16-Glucuronide beta-glucuronidase
   Digoxin 16-Glucuronide + H2O -> Digoxin + D-glucuronate + H+  (cytosol)
   Genes: 655817.3.1955_56.peg

71. Deleobuvir Glucuronide beta-glucuronidase
   Deleobuvir Glucuronide + H2O -> Deleobuvir + D-glucuronate + 2 H+  (cytosol)
   Genes: 655817.3.1955_56.peg

72. Donepezil Metabolite M11 beta-glucuronidase
   Donepezil Metabolite M11 + H2O -> 6-O-Desmethyldonepezil + D-glucuronate  (cytosol)
   Genes: 655817.3.1955_56.peg

73. Donepezil Metabolite M12 beta-glucuronidase
   Donepezil Metabolite M12 + H2O -> 5-O-Desmethyl Donepezil + D-glucuronate  (cytosol)
   Genes: 655817.3.1955_56.peg

74. Donepezil Metabolite M13 beta-glucuronidase
   Donepezil Metabolite M13 + H2O -> Donepezil Metabolite M9 + D-glucuronate  (cytosol)
   Genes: 655817.3.1955_56.peg

75. Donepezil Metabolite M14 beta-glucuronidase
   Donepezil Metabolite M14 + H2O -> Donepezil Metabolite M9 + D-glucuronate  (cytosol)
   Genes: 655817.3.1955_56.peg

76. Etravarine Dihydroxylated Glucuronide beta-glucuronidase
   Etravarine Dihydroxylated Glucuronide + H2O -> Etravarine Dihydroxylated (M4, M5, M6) + D-glucuronate + H+  (cytosol)
   Genes: 655817.3.1955_56.peg

77. Dihydroxyvoriconazole Glucuronide beta-glucuronidase
   Dihydroxyvoriconazole Glucuronide + H2O -> Dihydroxyvoriconazole + D-glucuronate + H+  (cytosol)
   Genes: 655817.3.1955_56.peg

78. Dextrorphan O-Glucuronide beta-glucuronidase
   Dextrorphan O-Glucuronide + H2O -> Dextrorphan + D-glucuronate + H+  (cytosol)
   Genes: 655817.3.1955_56.peg

79. Efavirenz Glucuronide beta-glucuronidase
   Efavirenz Glucuronide + H2O -> Efavirenz + D-glucuronate + H+  (cytosol)
   Genes: 655817.3.1955_56.peg

80. Eltrombopag Glucuronide (M2) beta-glucuronidase
   Eltrombopag Glucuronide (M2) + H2O -> Eltrombopag + D-glucuronate + H+  (cytosol)
   Genes: 655817.3.1955_56.peg

81. Eltrombopag M4 (Glucuronide Conjugate) beta-glucuronidase
   Eltrombopag M4 (Glucuronide Conjugate) + H2O -> D-glucuronate + H+ + Sb_Y (Intermediate Of M4)  (cytosol)
   Genes: 655817.3.1955_56.peg

82. Estradiol-17-glucuronide beta-glucuronidase
   17beta-estradiol 3-glucosiduronic acid + H2O -> Estradiol c + D-glucuronate + H+  (cytosol)
   Genes: 655817.3.1955_56.peg

83. Estriol-16-glucuronide beta-glucuronidase
   16-Glucuronide-estriol + H2O -> Estriol c + D-glucuronate + H+  (cytosol)
   Genes: 655817.3.1955_56.peg

84. Estrone-3-glucuronide beta-glucuronidase
   estrone 3-glucosiduronic acid + H2O -> Estrone cytosol + D-glucuronate + H+  (cytosol)
   Genes: 655817.3.1955_56.peg

85. Ezetimibe Glucuronide beta-glucuronidase
   Ezetimibe Glucuronide + H2O -> Ezetimibe + D-glucuronate  (cytosol)
   Genes: 655817.3.1955_56.peg

86. Cytosine Deaminase (5-Fluorocytosine)
   5-Fluorocytosine + H2O + H+ -> 5-Fluorouracil + Ammonium  (cytosol)
   Genes: 655817.3.462.peg

87. Cytosine Deaminase (5-Fluorocytosine), periplasmatic
   5-Fluorocytosine + H2O + H+ -> 5-Fluorouracil + Ammonium  (periplasm)

88. fluvstatin-glucuronide beta-glucuronidase
   fluvstatin-glucuronide + H2O -> fluvastatin + D-glucuronate  (cytosol)
   Genes: 655817.3.1955_56.peg

89. des-isopropyl-dihydro-fluvastatin-tetranor-glucuronide beta-glucuronidase
   des-isopropyl-dihydro-fluvastatin-tetranor-glucuronide + H2O -> des-isopropyl-dihydro-fluvastatin-tetranor + D-glucuronate  (cytosol)
   Genes: 655817.3.1955_56.peg

90. Galantamine Glucuronide beta-glucuronidase
   Galantamine Glucuronide + H2O -> D-glucuronate + Galantamine  (cytosol)
   Genes: 655817.3.1955_56.peg

91. Gemfibrozil 1-O-Beta-Glucuronide beta-glucuronidase
   Gemfibrozil 1-O-Beta-Glucuronide + H2O -> D-glucuronate + Gemfibrozil + H+  (cytosol)
   Genes: 655817.3.1955_56.peg

92. M3 Glucuronide beta-glucuronidase
   M3 Glucuronide + H2O -> D-glucuronate + Gemfibrozil M3 (Benzoic Acid Metabolite) + H+  (cytosol)
   Genes: 655817.3.1955_56.peg

93. M2 Glucuronide beta-glucuronidase
   M2 Glucuronide + H2O -> D-glucuronate + Gemfibrozil M2 (Benzyl Alcohol Metabolite) + H+  (cytosol)
   Genes: 655817.3.1955_56.peg

94. M1 Glucuronide beta-glucuronidase
   M1 Glucuronide + H2O -> D-glucuronate + Gemfibrozil M1 (4-Ring Hydroxylated Metabolite) + H+  (cytosol)
   Genes: 655817.3.1955_56.peg

95. glucuronide-thiomethyl-acetaminophen conjugate beta-glucuronidase
   glucuronide-thiomethyl-acetaminophen conjugate + H2O -> D-glucuronate + thiomethyl-conjugate-acetaminophen  (cytosol)
   Genes: 655817.3.1955_56.peg

96. H+/K+ Gastric/Non-Gastric P-ATPase And ABC ATPase, periplasmatic, EC 3.6.3.10, 3.6.3.12
   ATP [cytosol] + H2O [cytosol] + potassium [periplasm] -> ADP [cytosol] + H+ [periplasm] + potassium [cytosol] + phosphate [cytosol]

97. Hesperetin 3 7-Diglucuronide beta-glucuronidase
   H2O + Hesperetin 3,7-Diglucuronide -> D-glucuronate + Hesperetin 7-O-Glucuronide (Aglycone Of Hesperidin)  (cytosol)
   Genes: 655817.3.1955_56.peg

98. Hesperetin 7-O-Glucuronide (Aglycone Of Hesperidin) beta-glucuronidase
   H2O + Hesperetin 7-O-Glucuronide (Aglycone Of Hesperidin) -> D-glucuronate + Hesperetin  (cytosol)
   Genes: 655817.3.1955_56.peg

99. Hesperetin 3 7-Diglucuronide beta-glucuronidase
   H2O + Hesperetin 3,7-Diglucuronide -> D-glucuronate + Hesperetin 3-O-Glucuronide (Aglycone Of Hesperidin)  (cytosol)
   Genes: 655817.3.1955_56.peg

100. Hesperetin 3-O-Glucuronide (Aglycone Of Hesperidin) beta-glucuronidase
   H2O + Hesperetin 3-O-Glucuronide (Aglycone Of Hesperidin) -> D-glucuronate + Hesperetin  (cytosol)
   Genes: 655817.3.1955_56.peg

101. Hesperetin 3-O-Glucuronide 7-Sulfate beta-glucuronidase
   H2O + Hesperetin 3-O-Glucuronide 7-Sulfate -> D-glucuronate + H+ + Hesperetin 7-O-Sulfate  (cytosol)
   Genes: 655817.3.1955_56.peg

102. Hesperetin 7-O-Glucuronide 3-Sulfate beta-glucuronidase
   H2O + Hesperetin 7-O-Glucuronide 3-Sulfate -> D-glucuronate + H+ + Hesperetin 3-O-Sulfate  (cytosol)
   Genes: 655817.3.1955_56.peg

103. ibuprofen acyl glucuronide beta-glucuronidase
   H2O + ibuprofen acyl glucuronide -> D-glucuronate + H+ + ibuprofen-S  (cytosol)
   Genes: 655817.3.1955_56.peg

104. Indomethacin Glucuronide beta-glucuronidase
   H2O + Indomethacin Glucuronide -> D-glucuronate + H+ + Indomethacin  (cytosol)
   Genes: 655817.3.1955_56.peg

105. Indanyl Glucuronide M1 beta-glucuronidase
   H2O + Indanyl Glucuronide M1 -> D-glucuronate + H+ + Indinavir  (cytosol)
   Genes: 655817.3.1955_56.peg

106. 5-aminosalicylic acid acetylation
   Acetyl-CoA + Isoniazid <-> N-Acetylisoniazid + CoA  (cytosol)
   Genes: 655817.3.1783_48.peg

107. Isosorbide 5-Mononitrate 2-Beta-D-Glucuronide beta-glucuronidase
   H2O + Isosorbide 5-Mononitrate 2-Beta-D-Glucuronide -> D-glucuronate + Isosorbide 5-Mononitrate  (cytosol)
   Genes: 655817.3.1955_56.peg

108. Ketoprofen Glucuronide beta-glucuronidase
   H2O + Ketoprofen Glucuronide -> D-glucuronate + H+ + Ketoprofen (2-(3-Benzoylphenyl)Propionic Acid)  (cytosol)
   Genes: 655817.3.1955_56.peg

109. Losartan-N1-glucuronide beta-glucuronidase
   H2O + Losartan-N1-glucuronide -> D-glucuronate + H+ + Losartan  (cytosol)
   Genes: 655817.3.1955_56.peg

110. Losartan-M4 (glucuronide derivative) beta-glucuronidase
   H2O + Losartan-M4 (glucuronide derivative) -> D-glucuronate + H+ + Losartan-E3174/ losartan-M6  (cytosol)
   Genes: 655817.3.1955_56.peg

111. Losartan-N2-glucuronide / Losartan-M7 beta-glucuronidase
   H2O + Losartan-N2-glucuronide / Losartan-M7 -> D-glucuronate + H+ + Losartan  (cytosol)
   Genes: 655817.3.1955_56.peg

112. Midazolam-glucuronide beta-glucuronidase
   H2O + Midazolam-Glucuronide -> D-glucuronate + H+ + Midazolam  (cytosol)
   Genes: 655817.3.1955_56.peg

113. Midazolam Glucuronide beta-glucuronidase
   H2O + Midazolam Glucuronide -> D-glucuronate + Midazolam  (cytosol)
   Genes: 655817.3.1955_56.peg

114. Misonidazole Glucuronide beta-glucuronidase
   H2O + Misonidazole Glucuronide -> D-glucuronate + Misonidazole  (cytosol)
   Genes: 655817.3.1955_56.peg

115. Morphine 3-Glucuronide beta-glucuronidase
   H2O + Morphine 3-Glucuronide -> D-glucuronate + H+ + Morphine  (cytosol)
   Genes: 655817.3.1955_56.peg

116. Morphine 6-Glucuronide beta-glucuronidase
   H2O + Morphine 6-Glucuronide -> D-glucuronate + H+ + Morphine  (cytosol)
   Genes: 655817.3.1955_56.peg

117. Metronidazole Beta-D-Glucuronide beta-glucuronidase
   H2O + Metronidazole Beta-D-Glucuronide -> D-glucuronate + Metronidazole  (cytosol)
   Genes: 655817.3.1955_56.peg

118. Nisoldipine (M5) Glucuronide beta-glucuronidase
   H2O + Nisoldipine (M5) Glucuronide -> D-glucuronate + H+ + Nisoldipine (M5)  (cytosol)
   Genes: 655817.3.1955_56.peg

119. Norverapamil Glucuronide beta-glucuronidase
   H2O + H+ + Norverapamil Glucuronide -> D-glucuronate + Norverapamil  (cytosol)
   Genes: 655817.3.1955_56.peg

120. beta-glucuronidase reaction product export Norverapamil, periplasmatic
   Norverapamil [cytosol] -> Norverapamil [periplasm]

121. N-Hydroxylated Phenacetin Glucuronide beta-glucuronidase
   N-Hydroxylated Phenacetin Glucuronide + H2O -> N-Hydroxylated Phenacetin + D-glucuronate  (cytosol)
   Genes: 655817.3.1955_56.peg

122. O-Desmethylepigalantamine Glucuronide beta-glucuronidase
   H2O + O-Desmethylepigalantamine Glucuronide -> D-glucuronate + O-Desmethylepigalantamine  (cytosol)
   Genes: 655817.3.1955_56.peg

123. O-Desmethylgalantamine Glucuronide beta-glucuronidase
   H2O + O-Desmethylgalantamine Glucuronide -> D-glucuronate + O-Desmethylgalantamine  (cytosol)
   Genes: 655817.3.1955_56.peg

124. Etravarine Monohydroxylated Glucuronide (M7) beta-glucuronidase
   H2O + Etravarine Monohydroxylated Glucuronide (M7) -> D-glucuronate + H+ + Etravarine Monohydroxylated (M1, M2, M3)  (cytosol)
   Genes: 655817.3.1955_56.peg

125. Phenobarbital O-Glucuronide beta-glucuronidase
   H2O + Phenobarbital O-Glucuronide -> D-glucuronate + P-Hydroxyphenobarbital  (cytosol)
   Genes: 655817.3.1955_56.peg

126. 3-(3-Hydroxyphenyl)Propionate Glucuronide beta-glucuronidase
   H2O + 3-(3-Hydroxyphenyl)Propionate Glucuronide -> D-glucuronate + p-hydroxyphenylpropionic acid  (cytosol)
   Genes: 655817.3.1955_56.peg

127. Phenacetin Glucuronide beta-glucuronidase
   H2O + Phenacetin Glucuronide -> N-Hydroxylated Phenacetin + D-glucuronate  (cytosol)
   Genes: 655817.3.1955_56.peg

128. Probenecid Acyl Beta-D-Glucuronide beta-glucuronidase
   H2O + Probenecid Acyl Beta-D-Glucuronide -> D-glucuronate + H+ + Probenecid  (cytosol)
   Genes: 655817.3.1955_56.peg

129. Prontosil Glucuronide beta-glucuronidase
   H2O + Prontosil Glucuronide -> D-glucuronate + Prontosil  (cytosol)
   Genes: 655817.3.1955_56.peg

130. Propranolol Glucuronide beta-glucuronidase
   H2O + Propranolol Glucuronide -> D-glucuronate + Propranolol  (cytosol)
   Genes: 655817.3.1955_56.peg

131. Paroxetine Mii Glucuronide beta-glucuronidase
   H2O + Paroxetine Mii Glucuronide -> D-glucuronate + H+ + Paroxetine Mii  (cytosol)
   Genes: 655817.3.1955_56.peg

132. Paroxetine Mi Glucuronide beta-glucuronidase
   H2O + Paroxetine Mi Glucuronide -> D-glucuronate + H+ + Paroxetine Mi  (cytosol)
   Genes: 655817.3.1955_56.peg

133. pitavastatin-glucuronide beta-glucuronidase
   2 H2O + pitavastatin-glucuronide -> 2 D-glucuronate + 2 H+ + pitavastatin  (cytosol)
   Genes: 655817.3.1955_56.peg

134. pravastatin glucuronide beta-glucuronidase
   H2O + pravastatin glucuronide -> D-glucuronate + pravastatin  (cytosol)
   Genes: 655817.3.1955_56.peg

135. Lactam N-Glucuronide Of R406 beta-glucuronidase
   H2O + Lactam N-Glucuronide Of R406 -> D-glucuronate + H+ + R406  (cytosol)
   Genes: 655817.3.1955_56.peg

136. Glucuronide R529 beta-glucuronidase
   H2O + Glucuronide R529 -> D-glucuronate + H+ + R529  (cytosol)
   Genes: 655817.3.1955_56.peg

137. Regorafenib-glucuronide beta-glucuronidase
   H2O + regorafenib-N-ß-glucuronide -> D-glucuronate + H+ + Regorafenib  (cytosol)
   Genes: 655817.3.1955_56.peg

138. Repaglinide Acyl-Beta-D-Glucuronide beta-glucuronidase
   H2O + Repaglinide Acyl-Beta-D-Glucuronide -> D-glucuronate + H+ + Repaglinide  (cytosol)
   Genes: 655817.3.1955_56.peg

139. SKF 104557 Carbamyl Glucuronide beta-glucuronidase
   H2O + SKF 104557 Carbamyl Glucuronide -> CO2 + D-glucuronate + H+ + SKF 104557 (N-Despropyl Ropinirole)  (cytosol)
   Genes: 655817.3.1955_56.peg

140. SKF 96990 Glucuronide beta-glucuronidase
   H2O + SKF 96990 Glucuronide -> D-glucuronate + SKF 96990  (cytosol)
   Genes: 655817.3.1955_56.peg

141. SKF 89124 Glucuronide beta-glucuronidase
   H2O + SKF 89124 Glucuronide -> D-glucuronate + Hydroxy Ropinirole  (cytosol)
   Genes: 655817.3.1955_56.peg

142. rosuvastatin-glucuronide beta-glucuronidase
   2 H2O + rosuvastatin-glucuronide -> 2 D-glucuronate + 2 H+ + rosuvastatin  (cytosol)
   Genes: 655817.3.1955_56.peg

143. R-6-Hydroxywarfarin Glucuronate beta-glucuronidase
   R-6-Hydroxywarfarin Glucuronate + H2O -> R-6-Hydroxywarfarin + D-glucuronate + 2 H+  (cytosol)
   Genes: 655817.3.1955_56.peg

144. R-7-Hydroxy Warfarin Glucuronate beta-glucuronidase
   R-7-Hydroxy Warfarin Glucuronate + H2O -> R-7-Hydroxywarfarin + D-glucuronate + 2 H+  (cytosol)
   Genes: 655817.3.1955_56.peg

145. R-8-Hydroxywarfarin Glucuronate beta-glucuronidase
   R-8-Hydroxywarfarin Glucuronate + H2O -> R-8-Hydroxywarfarin + D-glucuronate + 2 H+  (cytosol)
   Genes: 655817.3.1955_56.peg

146. SCH 488128 beta-glucuronidase
   H2O + SCH 488128 -> Ezetimibe + D-glucuronate  (cytosol)
   Genes: 655817.3.1955_56.peg

147. SCH 57871 Glucuronide beta-glucuronidase
   H2O + SCH 57871 Glucuronide -> D-glucuronate + SCH 57871  (cytosol)
   Genes: 655817.3.1955_56.peg

148. Selenate reductase (2-demethylmenaquinone), periplasmatic
   2-Demethylmenaquinol 8 [cytosol] + selenate [periplasm] -> 2-Demethylmenaquinone 8 [cytosol] + H2O [periplasm] + selenite [periplasm]

149. Selenate reductase (Menaquinol), periplasmatic
   Menaquinol 8 [cytosol] + selenate [periplasm] -> H2O [periplasm] + Menaquinone 8 [cytosol] + selenite [periplasm]

150. Nw 1689 Acyl Glucuronide beta-glucuronidase
   H2O + Nw 1689 Acyl Glucuronide -> D-glucuronate + H+ + Nw 1689 (N-Dealkylated Safinamide)  (cytosol)
   Genes: 655817.3.1955_56.peg

151. Sulfathiazole Glucuronide beta-glucuronidase
   H2O + Sulfathiazole Glucuronide -> D-glucuronate + Sulfathiazole  (cytosol)
   Genes: 655817.3.1955_56.peg

152. simvastatin-acyl-glucuronide beta-glucuronidase
   H2O + simvastatin-acyl-glucuronide -> D-glucuronate + H+ + simvastatin dihydroxy acid form  (cytosol)
   Genes: 655817.3.1955_56.peg

153. 2-Sulfamoylacetylphenol Glucuronide beta-glucuronidase
   H2O + 2-Sulfamoylacetylphenol Glucuronide -> D-glucuronate + H+ + 2-Sulfamoylacetylphenol  (cytosol)
   Genes: 655817.3.1955_56.peg

154. SN38 glucuronide beta-glucuronidase
   H2O + SN38 glucuronide -> D-glucuronate + H+ + SN-38  (cytosol)
   Genes: 655817.3.1955_56.peg

155. Sulfinpyrazone Glucuronide beta-glucuronidase
   H2O + Sulfinpyrazone Glucuronide -> D-glucuronate + Sulfinpyrazone  (cytosol)
   Genes: 655817.3.1955_56.peg

156. Sulfinpyrazone Sulfone Glucuronide beta-glucuronidase
   H2O + Sulfinpyrazone Sulfone Glucuronide -> D-glucuronate + Sulfinpyrazone Sulfone  (cytosol)
   Genes: 655817.3.1955_56.peg

157. Sitagliptin M3 (Ether Glucuronide Conjugate Of A Hydroxylated Derivative) beta-glucuronidase
   H2O + Sitagliptin M3 (Ether Glucuronide Conjugate Of A Hydroxylated Derivative) -> D-glucuronate + Sitagliptin  (cytosol)
   Genes: 655817.3.1955_56.peg

158. Sitagliptin M4 (N-Carbomyl Glucuronide Conjugate) beta-glucuronidase
   H2O + H+ + Sitagliptin M4 (N-Carbomyl Glucuronide Conjugate) -> CO2 + D-glucuronate + Sitagliptin  (cytosol)
   Genes: 655817.3.1955_56.peg

159. S-4-Hydroxywarfarin Glucuronate beta-glucuronidase
   S-4-Hydroxywarfarin Glucuronate + H2O -> S-4-Hydroxywarfarin + D-glucuronate + 2 H+  (cytosol)
   Genes: 655817.3.1955_56.peg

160. S-6-Hydroxywarfarin Glucuronate beta-glucuronidase
   S-6-Hydroxywarfarin Glucuronate + H2O -> S-6-Hydroxywarfarin + D-glucuronate + 2 H+  (cytosol)
   Genes: 655817.3.1955_56.peg

161. N-(2-Methyl-3-Chlorophenyl)-Anthranilic Acid beta-glucuronidase
   H2O + N-(2-Methyl-3-Chlorophenyl)-Anthranilic Acid -> D-glucuronate + H+ + Tolfenamic Acid  (cytosol)
   Genes: 655817.3.1955_56.peg

162. Troglitazone Glucuronide beta-glucuronidase
   H2O + Troglitazone Glucuronide -> D-glucuronate + Troglitazone  (cytosol)
   Genes: 655817.3.1955_56.peg

163. NAD(P) transhydrogenase, periplasmatic, EC 1.6.1.1
   2 H+ [periplasm] + NADH [cytosol] + NADP+ [cytosol] -> 2 H+ [cytosol] + NAD+ [cytosol] + NADPH [cytosol]

164. N-(2-Hydroxymethyl-3-Chlorophenyl)-Anthranilic Acid beta-glucuronidase
   H2O + N-(2-Hydroxymethyl-3-Chlorophenyl)-Anthranilic Acid -> D-glucuronate + H+ + Tolfenamic Acid 2  (cytosol)
   Genes: 655817.3.1955_56.peg

165. N-(2-Hydroxymethyl-3-Chloro-4-Hydroxyphenyl)-Anthranilic Acid beta-glucuronidase
   H2O + N-(2-Hydroxymethyl-3-Chloro-4-Hydroxyphenyl)-Anthranilic Acid -> D-glucuronate + H+ + Tolfenamic Acid 2A  (cytosol)
   Genes: 655817.3.1955_56.peg

166. N-(2-Formyl-3-Chlorophenyl) Anthranilic Acid beta-glucuronidase
   H2O + N-(2-Formyl-3-Chlorophenyl) Anthranilic Acid -> D-glucuronate + H+ + Tolfenamic Acid 3  (cytosol)
   Genes: 655817.3.1955_56.peg

167. Tolfenamic Acid M4A beta-glucuronidase
   H2O + Tolfenamic Acid M4A -> D-glucuronate + H+ + Tolfenamic Acid 1A  (cytosol)
   Genes: 655817.3.1955_56.peg

168. N-(2-Methyl-3- Chloro-4-Hydroxyphenyl)-Anthranilic Acid beta-glucuronidase
   H2O + N-(2-Methyl-3- Chloro-4-Hydroxyphenyl)-Anthranilic Acid -> D-glucuronate + H+ + Tolfenamic Acid 1A  (cytosol)
   Genes: 655817.3.1955_56.peg

169. Tolfenamic Acid M5A beta-glucuronidase
   H2O + Tolfenamic Acid M5A -> D-glucuronate + Tolfenamic Acid 1B  (cytosol)
   Genes: 655817.3.1955_56.peg

170. Tolfenamic Acid M5B beta-glucuronidase
   H2O + Tolfenamic Acid M5B -> D-glucuronate + N-(2-Methyl-3-Chloro-5-Hydroxyphenyl)-Anthranilic Acid  (cytosol)
   Genes: 655817.3.1955_56.peg

171. N-(2-Methyl-3-Chloro-5-Hydroxyphenyl)-Anthranilic Acid beta-glucuronidase
   H2O + N-(2-Methyl-3-Chloro-5-Hydroxyphenyl)-Anthranilic Acid -> D-glucuronate + H+ + Tolfenamic Acid 1B  (cytosol)
   Genes: 655817.3.1955_56.peg

172. N-(2-Carboxy-3-Chlorophenyl)-Anthranilic Acid beta-glucuronidase
   H2O + N-(2-Carboxy-3-Chlorophenyl)-Anthranilic Acid -> D-glucuronate + H+ + Tolfenamic Acid 4  (cytosol)
   Genes: 655817.3.1955_56.peg

173. N-(2-Methyl-3-Chloro-4-Metoxyphenyl)-Anthranilic Acid beta-glucuronidase
   H2O + N-(2-Methyl-3-Chloro-4-Metoxyphenyl)-Anthranilic Acid -> D-glucuronate + H+ + Tolfenamic Acid 1X  (cytosol)
   Genes: 655817.3.1955_56.peg

174. Telmisartan Glucuronide beta-glucuronidase
   H2O + Telmisartan Glucuronide -> D-glucuronate + H+ + Telmisartan  (cytosol)
   Genes: 655817.3.1955_56.peg

175. Tolcapone N-Acetyl Amino Glucuronide beta-glucuronidase
   H2O + Tolcapone N-Acetyl Amino Glucuronide -> D-glucuronate + Tolcapone N-Acetyl Amino Metabolite  (cytosol)
   Genes: 655817.3.1955_56.peg

176. Tolcapone Amine Glucuronide beta-glucuronidase
   H2O + Tolcapone Amine Glucuronide -> D-glucuronate + Tolcapone Amine Derivative  (cytosol)
   Genes: 655817.3.1955_56.peg

177. Tolcapone 3-Beta-D-Glucuronide beta-glucuronidase
   H2O + Tolcapone 3-Beta-D-Glucuronide -> D-glucuronate + Tolcapone  (cytosol)
   Genes: 655817.3.1955_56.peg

178. Tempol 1-O-Glucuronide And 4-O-Glucoside beta-glucuronidase
   H2O + Tempol 1-O-Glucuronide And 4-O-Glucoside -> D-glucuronate + H+ + Tempol 4-O-Glucoside  (cytosol)
   Genes: 655817.3.1955_56.peg

179. Tempol 4-O-Glucuronide beta-glucuronidase
   H2O + Tempol 4-O-Glucuronide -> D-glucuronate + H+ + Tempol Hydroxylamine  (cytosol)
   Genes: 655817.3.1955_56.peg

180. thiomethyl-sulphoxide-acetaminophen-glucuronide beta-glucuronidase
   H2O + thiomethyl-sulphoxide-acetaminophen-glucuronide -> D-glucuronate + thiomethyl-sulphoxide-conjugate-acetaminophen  (cytosol)
   Genes: 655817.3.1955_56.peg

181. Eltrombopag M3 (Glucuronide Conjugate) beta-glucuronidase
   2 S-Adenosyl-L-homocysteine + Eltrombopag M3 (Glucuronide Conjugate) + 4 H+ + 2 NADH -> 2 S-Adenosyl-L-methionine + D-glucuronate + 2 NAD+ + Sb-611855 (Intermediate Of M3)  (cytosol)
   Genes: 655817.3.1955_56.peg

182. glucuronide-conjugate of 3-methoxy-acetaminophen beta-glucuronidase
   S-Adenosyl-L-methionine + glucuronide-conjugate of 3-methoxy-acetaminophen + H2O -> 3-methoxy-acetaminophen + S-Adenosyl-L-homocysteine + D-glucuronate + H+  (cytosol)
   Genes: 655817.3.1955_56.peg